Aromatic Compounds Degradation, Nicotinic acid pathway in Nocardioides sp. T5
Subsystem of Nocardioides sp. T5 (Dengtongchu/Genome-metabolic-model), a genome-scale metabolic model of Nocardioides sp. T5. It holds 6 reactions and 2 genes.
The model file names no subsystems; reactions are grouped by the subsystem or pathway that their identifiers have in BiGG, VMH, KEGG or MetaCyc, so a group may be only a fragment of its pathway.

1. Nicotinic acid 6 Hydroxylase (NACHY)
   Nicotinate + 0.5 O2 -> 6-Hydroxynicotinate  (cytosol)
   Genes: XPB93849_1
   MetaNetX MNXR101859

2. 6 hydroxynicotinic acid monooxygenase (6HNACMO), EC 1.14.13.114
   6-Hydroxynicotinate + 2 H+ + NADH + O2 -> CO2 + 2,5-Dihydroxypyridine + H2O + NAD+  (cytosol)
   Rhea 27333, 27334; KEGG R08764; MetaNetX MNXR95097

3. 2 5 dihydroxypyridine dioxygenase (PYRDOX), EC 1.13.11.9
   2,5-Dihydroxypyridine + O2 -> H+ + N-Formyl maleamic acid  (cytosol)
   Rhea 27522, 27523; KEGG R09125; MetaNetX MNXR103381

4. N Formyl maleate deformylase (NFMLDF), EC 3.5.1.106
   H2O + N-Formyl maleamic acid -> Formate + H+ + Maleamate  (cytosol)
   Rhea 30843, 30844; KEGG R09126; MetaNetX MNXR101944

5. Pyrazinamidase (PYRZAM), EC 3.5.1.107
   H2O + Maleamate -> Maleate + Ammonium  (cytosol)
   Genes: XPB96248_1
   Rhea 27385, 27386; KEGG R03540; MetaNetX MNXR101345

6. Maleate cis trans isomerase (MALEI), EC 5.2.1.1
   Maleate <-> Fumarate  (cytosol)
   Rhea 13169, 13170; KEGG R01087; MetaNetX MNXR101342